Metabolic pathways - Neomonachus schauinslandi (Hawaiian monk seal) (part 5 of 15)
KEGG pathway nsu01100
Organism: Neomonachus schauinslandi (Hawaiian monk seal) (Eukaryotes > Animals > Mammals > Carnivora)
Projected from a reference pathway through KEGG orthologs, so not all of it need apply to this organism.

## Inositol phosphate metabolism, Ins(1,3,4,5)P4 => Ins(1,3,4)P3 => myo-inositol (module M00131, complete in this genome)
2. 1D-myo-Inositol 1,3,4-trisphosphate <=> D-myo-Inositol 3,4-bisphosphate. 1D-myo-Inositol 1,3,4-trisphosphate + H2O <=> D-myo-Inositol 3,4-bisphosphate + Orthophosphate (R03427, EC 3.1.3.57). Catalysed by inositol polyphosphate 1-phosphatase: INPP1 (110592377).
3. D-myo-Inositol 3,4-bisphosphate <=> 1D-myo-Inositol 3-phosphate. D-myo-Inositol 3,4-bisphosphate + H2O <=> 1D-myo-Inositol 3-phosphate + Orthophosphate (R04372, EC 3.1.3.66). Catalysed by inositol polyphosphate-4-phosphatase: INPP4B (110571212), INPP4A (110590352).
4. 1D-myo-Inositol 3-phosphate <=> myo-Inositol. 1D-myo-Inositol 3-phosphate + H2O <=> myo-Inositol + Orthophosphate (R01187, EC 3.1.3.25). Catalysed by myo-inositol-1(or 4)-monophosphatase: IMPA2 (110574356), IMPA1 (110578841).

## Glycosaminoglycan biosynthesis, linkage tetrasaccharide (module M00057, complete in this genome)
1. [Protein]-L-serine <=> (Xyl)1 (Ser)1. UDP-D-xylose + [Protein]-L-serine <=> UDP + G00154 (R05925, EC 2.4.2.26). Catalysed by protein xylosyltransferase: XYLT1 (110587835), XYLT2 (110592880).
2. (Xyl)1 (Ser)1 <=> (Gal)1 (Xyl)1 (Ser)1. UDP-D-galactose + G00154 <=> UDP + G00155 (R05926, EC 2.4.1.133). Catalysed by xylosylprotein 4-beta-galactosyltransferase: B4GALT7 (110590922).
3. (Gal)1 (Xyl)1 (Ser)1 <=> (Gal)2 (Xyl)1 (Ser)1. UDP-D-galactose + G00155 <=> UDP + G00156 (R05927, EC 2.4.1.134). Catalysed by galactosylxylosylprotein 3-beta-galactosyltransferase: B3GALT6 (110575332).
4. (Gal)2 (Xyl)1 (Ser)1 <=> (Gal)2 (GlcA)1 (Xyl)1 (Ser)1. UDP-D-glucuronate + G00156 <=> UDP + G00157 (R05928, EC 2.4.1.135). Catalysed by galactosylgalactosylxylosylprotein 3-beta-glucuronosyltransferase 3: B3GAT3 (110575899).

## Melatonin biosynthesis, animals, tryptophan => serotonin => melatonin (module M00037, complete in this genome)
1. L-Tryptophan <=> 5-Hydroxy-L-tryptophan. Tetrahydrobiopterin + L-Tryptophan + Oxygen <=> 5-Hydroxy-L-tryptophan + Dihydrobiopterin + H2O (R01814, EC 1.14.16.4). Catalysed by tryptophan 5-monooxygenase: TPH2 (110570541), TPH1 (110576620).
2. 5-Hydroxy-L-tryptophan <=> Serotonin. 5-Hydroxy-L-tryptophan <=> Serotonin + CO2 (R02701, EC 4.1.1.28). Catalysed by aromatic-L-amino-acid/L-tryptophan decarboxylase: DDC.
3. Serotonin <=> N-Acetylserotonin. Acetyl-CoA + Serotonin <=> CoA + N-Acetylserotonin (R02911, EC 2.3.1.87). Catalysed by arylalkylamine N-acetyltransferase: AANAT (110572512).
4. N-Acetylserotonin <=> Melatonin. S-Adenosyl-L-methionine + N-Acetylserotonin <=> S-Adenosyl-L-homocysteine + Melatonin (R03130, EC 2.1.1.4). Catalysed by acetylserotonin O-methyltransferase: ASMT (110570022).

## Glycine cleavage system (module M00621, complete in this genome)
1. Glycine + Lipoylprotein <=> [Protein]-S8-aminomethyldihydrolipoyllysine + CO2 (R03425, EC 1.4.4.2). Catalysed by glycine cleavage system P protein (glycine dehydrogenase): GLDC (110573787).
2. [Protein]-S8-aminomethyldihydrolipoyllysine + Tetrahydrofolate <=> Dihydrolipoylprotein + 5,10-Methylenetetrahydrofolate + Ammonia (R04125, EC 2.1.2.10). Catalysed by glycine cleavage system T protein (aminomethyltransferase): AMT (110577551).
3. Dihydrolipoylprotein <=> Lipoylprotein. Dihydrolipoylprotein + NAD+ <=> Lipoylprotein + NADH + H+ (R03815, EC 1.8.1.4). Catalysed by dihydrolipoyl dehydrogenase: DLD.
4. From the substrate of step 2: Glycine + Tetrahydrofolate <=> Ammonia + 5,10-Methylenetetrahydrofolate. Glycine + Tetrahydrofolate + NAD+ <=> 5,10-Methylenetetrahydrofolate + Ammonia + CO2 + NADH + H+ (R01221, EC 1.4.1.27). Catalysed by glycine cleavage system P protein (glycine dehydrogenase): GLDC; dihydrolipoyl dehydrogenase: DLD; glycine cleavage system T protein (aminomethyltransferase): AMT; glycine cleavage system H protein: 110572638, 110573140, 110576773, 110582612, GCSH (110591771).

## Galactose degradation, Leloir pathway, galactose => alpha-D-glucose-1P (module M00632, complete in this genome)
1. D-Galactose <=> alpha-D-Galactose (R10619, EC 5.1.3.3). Catalysed by aldose 1-epimerase: GALM (110587309).
2. alpha-D-Galactose <=> alpha-D-Galactose 1-phosphate. ATP + alpha-D-Galactose <=> ADP + alpha-D-Galactose 1-phosphate (R01092, EC 2.7.1.6). Catalysed by galactokinase: GALK1 (110581736).
3. alpha-D-Galactose 1-phosphate + UDP-glucose <=> UDP-alpha-D-galactose + D-Glucose 1-phosphate. UDP-glucose + alpha-D-Galactose 1-phosphate <=> D-Glucose 1-phosphate + UDP-alpha-D-galactose (R00955, EC 2.7.7.12). Catalysed by UDPglucose--hexose-1-phosphate uridylyltransferase: GALT (110581434).
4. UDP-alpha-D-galactose <=> UDP-glucose. UDP-glucose <=> UDP-alpha-D-galactose (R00291, EC 5.1.3.2). Catalysed by UDP-glucose 4-epimerase: GALE (110575176).

## Sulfoglycolipids biosynthesis, ceramide/1-alkyl-2-acylglycerol => sulfatide/seminolipid (module M00067, complete in this genome)
1. N-Acylsphingosine <=> Galactosylceramide. UDP-alpha-D-galactose + N-Acylsphingosine <=> UDP + Galactosylceramide (R01500, EC 2.4.1.47). Catalysed by ceramide galactosyltransferase: UGT8 (110575490).
2. Galactosylceramide <=> Sulfatide. 3'-Phosphoadenylyl sulfate + Galactosylceramide <=> Adenosine 3',5'-bisphosphate + Sulfatide (R04017, EC 2.8.2.11). Catalysed by galactosylceramide sulfotransferase: GAL3ST1 (110592530).
3. New starting compound: 1-Alkyl-2-acylglycerol <=> Galactosyl-1-alkyl-2-acylglycerol. 1-Alkyl-2-acylglycerol + UDP-alpha-D-galactose <=> Galactosyl-1-alkyl-2-acylglycerol + UDP (R10804, EC 2.4.1.47). Catalysed by ceramide galactosyltransferase: UGT8.
4. Galactosyl-1-alkyl-2-acylglycerol <=> Seminolipid. 3'-Phosphoadenylyl sulfate + Galactosyl-1-alkyl-2-acylglycerol <=> Adenosine 3',5'-bisphosphate + Seminolipid (R10805, EC 2.8.2.11). Catalysed by galactosylceramide sulfotransferase: GAL3ST1.

## Dermatan sulfate degradation (module M00076, complete in this genome)
1. Dermatan sulfate <=> (GalNAc)2 (GlcA)1 (LIdoA)1 (S)3. Reaction R07820. No gene is listed for this step.
2. (GalNAc)2 (GlcA)1 (LIdoA)1 (S)3 <=> (GalNAc)2 (GlcA)1 (LIdoA)1 (S)2. G13041 + H2O <=> G13042 + Sulfate (R07821, EC 3.1.6.13). Catalysed by iduronate 2-sulfatase: IDS.
3. (GalNAc)2 (GlcA)1 (LIdoA)1 (S)2 <=> (GalNAc)2 (GlcA)1 (S)2. G13042 + H2O <=> G12336 + L-Iduronic acid (R07822, EC 3.2.1.76). Catalysed by L-iduronidase: IDUA.
4. (GalNAc)2 (GlcA)1 (S)2 <=> (GalNAc)2 (GlcA)1 (S)1. G12336 + H2O <=> G13043 + Sulfate (R07823, EC 3.1.6.12). Catalysed by arylsulfatase B: ARSB (110589352).
5. (GalNAc)2 (GlcA)1 (S)1 <=> DWA-2. G13043 + H2O <=> DWA-2 + N-Acetylgalactosamine (R07824, EC 3.2.1.35). Catalysed by hyaluronoglucosaminidase: HYAL2 (110577620), HYAL1 (110577621), HYAL3 (110577622), 110588961, SPAM1 (110589008), 110589036.

## Fatty acid biosynthesis, initiation (module M00082, complete in this genome)
1. Acetyl-CoA <=> Malonyl-CoA. ATP + Acetyl-CoA + HCO3- <=> ADP + Orthophosphate + Malonyl-CoA (R00742, EC 6.4.1.2). Catalysed by acetyl-CoA carboxylase / biotin carboxylase 2: ACACB (110592557); acetyl-CoA carboxylase / biotin carboxylase 1: ACACA (110593290).
2. Malonyl-CoA <=> Malonyl-[acyl-carrier protein]. Malonyl-CoA + Acyl-carrier protein <=> CoA + Malonyl-[acyl-carrier protein] (R01626, EC 2.3.1.39, 2.3.1.85). Catalysed by [acyl-carrier-protein] S-malonyltransferase: MCAT (110578269); fatty acid synthase, animal type: FASN.
3. From the substrate of step 1: Acetyl-CoA <=> Acetyl-[acyl-carrier protein]. Acetyl-CoA + Acyl-carrier protein <=> CoA + Acetyl-[acyl-carrier protein] (R01624, EC 2.3.1.85). Catalysed by fatty acid synthase, animal type: FASN.
4. Acetyl-[acyl-carrier protein] + Malonyl-[acyl-carrier protein] <=> Acetoacetyl-[acp]. Reaction R04355 (FASN, OXSM), as in step 1 of module M00083.

## Triacylglycerol biosynthesis (module M00089, complete in this genome)
1. sn-Glycerol 3-phosphate <=> 1-Acyl-sn-glycerol 3-phosphate. sn-Glycerol 3-phosphate + Acyl-CoA <=> 1-Acyl-sn-glycerol 3-phosphate + CoA (R00851, EC 2.3.1.15). Catalysed by glycerol-3-phosphate O-acyltransferase 1/2: GPAT2 (110587359), GPAM (110589164); glycerol-3-phosphate O-acyltransferase 3/4: GPAT4 (110573162), GPAT3 (110591327).
2. 1-Acyl-sn-glycerol 3-phosphate <=> Phosphatidate. Phosphatidate + CoA <=> 1-Acyl-sn-glycerol 3-phosphate + Acyl-CoA (R02241, EC 2.3.1.51). Catalysed by lysophosphatidate acyltransferase: AGPAT2 (110581224), AGPAT1 (110586832); lysocardiolipin and lysophospholipid acyltransferase: LCLAT1 (110587189); lysophospholipid acyltransferase 1/2: MBOAT1 (110586940), MBOAT2 (110587235); lysophosphatidic acid acyltransferase / lysophosphatidylinositol acyltransferase: AGPAT3 (110571114), AGPAT4 (110583624); lysophosphatidiate acyltransferase: AGPAT5 (110584083).
3. Phosphatidate <=> 1,2-Diacyl-sn-glycerol. Phosphatidate + H2O <=> 1,2-Diacyl-sn-glycerol + Orthophosphate (R02239, EC 3.1.3.4). Catalysed by phospholipid phosphatase: PLPP3 (110575309), PLPP1 (110591269), PLPP2 (110593795); phosphatidate phosphatase LPIN: LPIN2 (110576829), LPIN3 (110579705), LPIN1 (110587389).
4. 1,2-Diacyl-sn-glycerol <=> Triacylglycerol. Triacylglycerol + CoA <=> 1,2-Diacyl-sn-glycerol + Acyl-CoA (R02251, EC 2.3.1.20). Catalysed by diacylglycerol O-acyltransferase 1: DGAT1 (110579270); diacylglycerol O-acyltransferase 2: DGAT2 (110593398); 2-acylglycerol O-acyltransferase 3: MOGAT3 (110582466).

## UDP-GlcNAc biosynthesis, eukaryotes, Fru-6P => UDP-GlcNAc (module M00892, complete in this genome)
1. D-Fructose 6-phosphate <=> D-Glucosamine 6-phosphate. L-Glutamine + D-Fructose 6-phosphate <=> L-Glutamate + D-Glucosamine 6-phosphate (R00768, EC 2.6.1.16). Catalysed by glutamine---fructose-6-phosphate transaminase (isomerizing): GFPT2 (110580279), GFPT1 (110588745).
2. D-Glucosamine 6-phosphate <=> N-Acetyl-D-glucosamine 6-phosphate. Acetyl-CoA + D-Glucosamine 6-phosphate <=> CoA + N-Acetyl-D-glucosamine 6-phosphate (R02058, EC 2.3.1.4). Catalysed by glucosamine-phosphate N-acetyltransferase: GNPNAT1 (110590531).
3. N-Acetyl-D-glucosamine 6-phosphate <=> N-Acetyl-alpha-D-glucosamine 1-phosphate (R08193, EC 5.4.2.3). Catalysed by phosphoacetylglucosamine mutase: PGM3 (110583660).
4. N-Acetyl-alpha-D-glucosamine 1-phosphate <=> UDP-N-acetyl-alpha-D-glucosamine. UTP + N-Acetyl-alpha-D-glucosamine 1-phosphate <=> Diphosphate + UDP-N-acetyl-alpha-D-glucosamine (R00416, EC 2.7.7.23). Catalysed by UDP-N-acetylglucosamine/UDP-N-acetylgalactosamine diphosphorylase: UAP1L1 (110581263), UAP1 (110588189).

## Proline metabolism (module M00972, complete in this genome)
1. L-Ornithine <=> L-Glutamate 5-semialdehyde. L-Ornithine + 2-Oxoglutarate <=> L-Glutamate 5-semialdehyde + L-Glutamate (R00667, EC 2.6.1.13). Catalysed by ornithine--oxo-acid transaminase: OAT (110592703).
2. L-Glutamate 5-semialdehyde <=> (S)-1-Pyrroline-5-carboxylate. L-Glutamate 5-semialdehyde <=> (S)-1-Pyrroline-5-carboxylate + H2O (R03314). Non-enzymatic.
3. (S)-1-Pyrroline-5-carboxylate <=> L-Proline. L-Proline + NAD+ <=> (S)-1-Pyrroline-5-carboxylate + NADH + H+ (R01248, EC 1.5.1.2). Catalysed by pyrroline-5-carboxylate reductase: PYCR2 (110571364), PYCR1 (110572466), PYCR3 (110578985). Alternatively: L-Proline + NADP+ <=> (S)-1-Pyrroline-5-carboxylate + NADPH + H+ (R01251, EC 1.5.1.2). Catalysed by pyrroline-5-carboxylate reductase: PYCR2, PYCR1, PYCR3.
4. L-Proline <=> (S)-1-Pyrroline-5-carboxylate. L-Proline + Quinone <=> (S)-1-Pyrroline-5-carboxylate + Hydroquinone (R01253, EC 1.5.5.2). Catalysed by proline dehydrogenase: 110581125.

## GPI-anchor remodeling (module M00983, complete in this genome)
1. C22970 <=> C22971. C22970 + H2O <=> C22971 + Hexadecanoic acid (R13398, EC 3.-.-.-). Catalysed by GPI inositol-deacylase: PGAP1 (110591990).
2. C22971 <=> C22963. C22971 + H2O <=> C22963 + Ethanolamine phosphate (R13399, EC 3.1.-.-). Catalysed by ethanolamine phosphate phosphodiesterase: MPPE1 (110574355).
3. C22963 <=> C22964. C22963 + H2O <=> C22964 + Unsaturated fatty acid (R13394, EC 3.1.1.-). Catalysed by post-GPI attachment to proteins factor 3: PGAP3 (110592859).
4. C22964 <=> C22965. C22964 + Stearoyl-CoA <=> C22965 + CoA (R13396, EC 2.3.1.-). Catalysed by post-GPI attachment to proteins factor 2: PGAP2 (110593346).

## Serine biosynthesis, glycerate-3P => serine (module M00020, complete in this genome)
1. 3-Phospho-D-glycerate <=> 3-Phosphonooxypyruvate. 3-Phospho-D-glycerate + NAD+ <=> 3-Phosphonooxypyruvate + NADH + H+ (R01513, EC 1.1.1.95). Catalysed by D-3-phosphoglycerate dehydrogenase / 2-oxoglutarate reductase: PHGDH (110580301).
2. 3-Phosphonooxypyruvate <=> O-Phospho-L-serine. O-Phospho-L-serine + 2-Oxoglutarate <=> 3-Phosphonooxypyruvate + L-Glutamate (R04173, EC 2.6.1.52). Catalysed by phosphoserine aminotransferase: PSAT1 (110579720).
3. O-Phospho-L-serine <=> L-Serine. O-Phospho-L-serine + H2O <=> L-Serine + Orthophosphate (R00582, EC 3.1.3.3). Catalysed by phosphoserine phosphatase: PSPH (110589831).

## GABA (gamma-Aminobutyrate) shunt (module M00027, complete in this genome)
1. L-Glutamate <=> 4-Aminobutanoate. L-Glutamate <=> 4-Aminobutanoate + CO2 (R00261, EC 4.1.1.15). Catalysed by glutamate decarboxylase: GAD2 (110577735), GAD1 (110591817).
2. 4-Aminobutanoate <=> Succinate semialdehyde. 4-Aminobutanoate + 2-Oxoglutarate <=> Succinate semialdehyde + L-Glutamate (R01648, EC 2.6.1.19). Catalysed by 4-aminobutyrate aminotransferase / (S)-3-amino-2-methylpropionate transaminase: ABAT (110587863).
3. Succinate semialdehyde <=> Succinate. Succinate semialdehyde + NAD+ + H2O <=> Succinate + NADH + H+ (R00713, EC 1.2.1.24). Catalysed by succinate-semialdehyde dehydrogenase: ALDH5A1 (110586674).

## C10-C20 isoprenoid biosynthesis, non-plant eukaryotes (module M00367, complete in this genome)
1. Dimethylallyl diphosphate + Isopentenyl diphosphate <=> Geranyl diphosphate. Dimethylallyl diphosphate + Isopentenyl diphosphate <=> Diphosphate + Geranyl diphosphate (R01658, EC 2.5.1.1). Catalysed by farnesyl diphosphate synthase: 110571201, FDPS (110573559); geranylgeranyl diphosphate synthase, type III: GGPS1 (110586018).
2. Geranyl diphosphate + Isopentenyl diphosphate <=> trans,trans-Farnesyl diphosphate. Geranyl diphosphate + Isopentenyl diphosphate <=> Diphosphate + trans,trans-Farnesyl diphosphate (R02003, EC 2.5.1.10). Catalysed by farnesyl diphosphate synthase: 110571201, FDPS; geranylgeranyl diphosphate synthase, type III: GGPS1.
3. trans,trans-Farnesyl diphosphate + Isopentenyl diphosphate <=> Geranylgeranyl diphosphate. trans,trans-Farnesyl diphosphate + Isopentenyl diphosphate <=> Diphosphate + Geranylgeranyl diphosphate (R02061, EC 2.5.1.29). Catalysed by geranylgeranyl diphosphate synthase, type III: GGPS1.

## Inositol phosphate metabolism, Ins(1,3,4)P3 => phytate (module M00132, complete in this genome)
1. 1D-myo-Inositol 1,3,4-trisphosphate <=> 1D-myo-Inositol 1,3,4,6-tetrakisphosphate. ATP + 1D-myo-Inositol 1,3,4-trisphosphate <=> ADP + 1D-myo-Inositol 1,3,4,6-tetrakisphosphate (R03429, EC 2.7.1.159). Catalysed by inositol-1,3,4-trisphosphate 5/6-kinase / inositol-tetrakisphosphate 1-kinase: ITPK1 (110571751).
2. 1D-myo-Inositol 1,3,4,6-tetrakisphosphate <=> 1D-myo-Inositol 1,3,4,5,6-pentakisphosphate. ATP + 1D-myo-Inositol 1,3,4,6-tetrakisphosphate <=> ADP + 1D-myo-Inositol 1,3,4,5,6-pentakisphosphate (R03478, EC 2.7.1.140). Catalysed by inositol-polyphosphate multikinase: IPMK (110589375).
3. 1D-myo-Inositol 1,3,4,5,6-pentakisphosphate <=> Phytic acid. Phytic acid + ADP <=> 1D-myo-Inositol 1,3,4,5,6-pentakisphosphate + ATP (R05202, EC 2.7.1.158). Catalysed by inositol-pentakisphosphate 2-kinase: IPPK (110584376).

## Glycosaminoglycan biosynthesis, chondroitin sulfate backbone (module M00058, complete in this genome)
1. (Gal)2 (GlcA)1 (Xyl)1 (Ser)1 <=> (Gal)2 (GalNAc)1 (GlcA)1 (Xyl)1 (Ser)1. UDP-N-acetyl-D-galactosamine + G00157 <=> UDP + G00158 (R05929, EC 2.4.1.174). Catalysed by chondroitin sulfate N-acetylgalactosaminyltransferase 1/2: CSGALNACT1 (110573168), CSGALNACT2 (110589538).
2. (Gal)2 (GalNAc)1 (GlcA)1 (Xyl)1 (Ser)1 <=> (Gal)2 (GalNAc)1 (GlcA)2 (Xyl)1 (Ser)1. UDP-D-glucuronate + G00158 <=> UDP + G00159 (R05931, EC 2.4.1.226). Catalysed by chondroitin polymerizing factor: CHPF (110591888); chondroitin polymerizing factor 2: CHPF2 (110582855); chondroitin sulfate synthase: CHSY1 (110572259), CHSY3 (110591024).
3. (Gal)2 (GalNAc)1 (GlcA)2 (Xyl)1 (Ser)1 <=> (Gal)2 (GalNAc)2 (GlcA)2 (Xyl)1 (Ser)1. UDP-N-acetyl-D-galactosamine + G00159 <=> UDP + G00160 (R05932, EC 2.4.1.175). Catalysed by chondroitin polymerizing factor: CHPF; chondroitin sulfate synthase: CHSY1, CHSY3.

## Glycosaminoglycan biosynthesis, heparan sulfate backbone (module M00059, complete in this genome)
1. (Gal)2 (GlcA)1 (Xyl)1 (Ser)1 <=> (Gal)2 (GlcA)1 (GlcNAc)1 (Xyl)1 (Ser)1. UDP-N-acetyl-D-glucosamine + G00157 <=> UDP + G00162 (R05930, EC 2.4.1.223). Catalysed by alpha-1,4-N-acetylglucosaminyltransferase EXTL2: EXTL2 (110580622); alpha-1,4-N-acetylglucosaminyltransferase EXTL3: EXTL3 (110588579).
2. (Gal)2 (GlcA)1 (GlcNAc)1 (Xyl)1 (Ser)1 <=> (Gal)2 (GlcA)2 (GlcNAc)1 (Xyl)1 (Ser)1. UDP-D-glucuronate + G00162 <=> UDP + G00163 (R05935, EC 2.4.1.225). Catalysed by glucuronyl/N-acetylglucosaminyl transferase EXT1: EXT1 (110579220); glucuronyl/N-acetylglucosaminyl transferase EXT2: EXT2 (110576283).
3. (Gal)2 (GlcA)2 (GlcNAc)1 (Xyl)1 (Ser)1 <=> (Gal)2 (GlcA)2 (GlcNAc)2 (Xyl)1 (Ser)1. UDP-N-acetyl-D-glucosamine + G00163 <=> UDP + G00164 (R05936, EC 2.4.1.224). Catalysed by alpha-1,4-N-acetylglucosaminyltransferase EXTL1: EXTL1 (110574778); alpha-1,4-N-acetylglucosaminyltransferase EXTL3: EXTL3.

## Creatine pathway (module M00047, complete in this genome)
1. L-Arginine <=> Guanidinoacetate. L-Arginine + Glycine <=> L-Ornithine + Guanidinoacetate (R00565, EC 2.1.4.1). Catalysed by glycine amidinotransferase: GATM (110585395).
2. Guanidinoacetate <=> Creatine. S-Adenosyl-L-methionine + Guanidinoacetate <=> S-Adenosyl-L-homocysteine + Creatine (R01883, EC 2.1.1.2). Catalysed by guanidinoacetate N-methyltransferase: GAMT (110593865).
3. Creatine <=> Phosphocreatine. ATP + Creatine <=> ADP + Phosphocreatine (R01881, EC 2.7.3.2). Catalysed by creatine kinase: CKB (110571581), CKMT1A (110585193), CKMT2 (110591008); creatine kinase M-type: CKM (110572914).
4. Phosphocreatine <=> Creatinine. Phosphocreatine <=> Creatinine + Orthophosphate (R07420). Non-enzymatic.

## Conjugated bile acid biosynthesis, cholate => taurocholate/glycocholate (module M00106, complete in this genome)
1. Cholic acid <=> Choloyl-CoA. ATP + Cholic acid + CoA <=> AMP + Diphosphate + Choloyl-CoA (R02794, EC 6.2.1.7). Catalysed by solute carrier family 27 (fatty acid transporter), member 5: SLC27A5 (110581926).
2. Choloyl-CoA <=> Taurocholate. Choloyl-CoA + Taurine <=> CoA + Taurocholate (R03720, EC 2.3.1.65). Catalysed by bile acid-CoA:amino acid N-acyltransferase: BAAT (110581717), 110581808.
3. From the product of step 1: Choloyl-CoA <=> Glycocholate. Choloyl-CoA + Glycine <=> CoA + Glycocholate (R03718, EC 2.3.1.65). Catalysed by bile acid-CoA:amino acid N-acyltransferase: BAAT, 110581808.

## Proline biosynthesis, glutamate => proline (module M00015, complete in this genome)
1. L-Glutamate <=> L-Glutamyl 5-phosphate. ATP + L-Glutamate <=> ADP + L-Glutamyl 5-phosphate (R00239, EC 2.7.2.11). Catalysed by delta-1-pyrroline-5-carboxylate synthetase: ALDH18A1 (110589075).
2. L-Glutamyl 5-phosphate <=> L-Glutamate 5-semialdehyde. L-Glutamate 5-semialdehyde + Orthophosphate + NADP+ <=> L-Glutamyl 5-phosphate + NADPH + H+ (R03313, EC 1.2.1.41). Catalysed by delta-1-pyrroline-5-carboxylate synthetase: ALDH18A1.
3. L-Glutamate 5-semialdehyde <=> (S)-1-Pyrroline-5-carboxylate. L-Glutamate 5-semialdehyde <=> (S)-1-Pyrroline-5-carboxylate + H2O (R03314). Non-enzymatic.
4. (S)-1-Pyrroline-5-carboxylate <=> L-Proline. Reaction R01251 (PYCR2, PYCR1, PYCR3), as in step 3 of module M00972.

## Acylglycerol degradation (module M00098, complete in this genome)
1. Triacylglycerol <=> 1,2-Diacyl-sn-glycerol. Triacylglycerol + H2O <=> 1,2-Diacyl-sn-glycerol + Fatty acid (R02250, EC 3.1.1.3). Catalysed by bile salt-stimulated lipase: CEL (110581351); patatin-like phospholipase domain-containing protein 3: PNPLA3 (110578275); pancreatic triacylglycerol lipase: PNLIP (110589595); pancreatic lipase-related protein 1: PNLIPRP1 (110589341); pancreatic lipase-related protein 2: 110589307; pancreatic lipase-related protein 3: PNLIPRP3 (110589281); gastric triacylglycerol lipase: LIPF (110586024); patatin-like phospholipase domain-containing protein 2: PNPLA2 (110580667); hepatic triacylglycerol lipase: LIPC (110584031); endothelial lipase: LIPG (110577099).
2. 1,2-Diacyl-sn-glycerol <=> 1-Acylglycerol. 1,2-Diacyl-sn-glycerol + H2O <=> 1-Acylglycerol + Fatty acid (R02687, EC 3.1.1.3). Catalysed by bile salt-stimulated lipase: CEL; patatin-like phospholipase domain-containing protein 3: PNPLA3; pancreatic triacylglycerol lipase: PNLIP; pancreatic lipase-related protein 1: PNLIPRP1; pancreatic lipase-related protein 2: 110589307; pancreatic lipase-related protein 3: PNLIPRP3; gastric triacylglycerol lipase: LIPF; patatin-like phospholipase domain-containing protein 2: PNPLA2; hepatic triacylglycerol lipase: LIPC; endothelial lipase: LIPG.
3. 1-Acylglycerol <=> Glycerol. 1-Acylglycerol + H2O <=> Glycerol + Fatty acid (R01351, EC 3.1.1.23). Catalysed by acylglycerol lipase: MGLL (110585123); abhydrolase domain-containing protein 16A: ABHD16A (110586853).

## Propanoyl-CoA metabolism, propanoyl-CoA => succinyl-CoA (module M00741, complete in this genome)
1. Propanoyl-CoA <=> (S)-Methylmalonyl-CoA. ATP + Propanoyl-CoA + HCO3- <=> ADP + Orthophosphate + (S)-Methylmalonyl-CoA (R01859, EC 6.4.1.3). Catalysed by propionyl-CoA carboxylase alpha subunit: PCCA (110585904); propionyl-CoA carboxylase beta subunit: PCCB (110570834).
2. (S)-Methylmalonyl-CoA <=> (R)-Methylmalonyl-CoA. (R)-Methylmalonyl-CoA <=> (S)-Methylmalonyl-CoA (R02765, EC 5.1.99.1). Catalysed by methylmalonyl-CoA/ethylmalonyl-CoA epimerase: MCEE (110572246).
3. (R)-Methylmalonyl-CoA <=> Succinyl-CoA (R00833, EC 5.4.99.2). Catalysed by methylmalonyl-CoA mutase: MMUT (110581949).

## Betaine biosynthesis, choline => betaine (module M00555, complete in this genome)
1. Choline <=> Betaine aldehyde. Choline + Acceptor <=> Betaine aldehyde + Reduced acceptor (R01025, EC 1.1.99.1). Catalysed by choline dehydrogenase: CHDH (110584805).
2. Betaine aldehyde <=> Betaine. Betaine aldehyde + NAD+ + H2O <=> Betaine + NADH + 2 H+ (R02565, EC 1.2.1.8). Catalysed by aldehyde dehydrogenase family 7 member A1: ALDH7A1. Alternatively: Betaine aldehyde + NADP+ + H2O <=> Betaine + NADPH + 2 H+ (R02566, EC 1.2.1.8). Catalysed by aldehyde dehydrogenase family 7 member A1: ALDH7A1.

## Glycosphingolipid biosynthesis, ganglio series, LacCer => GT3 (module M00069, complete in this genome)
1. Lactosylceramide <=> GM3. CMP-N-acetylneuraminate + Lactosylceramide <=> CMP + GM3 (R05937, EC 2.4.3.9). Catalysed by lactosylceramide alpha-2,3-sialyltransferase (sialyltransferase 9): ST3GAL5 (110587152).
2. GM3 <=> GD3. CMP-N-acetylneuraminate + GM3 <=> CMP + GD3 (R05940, EC 2.4.3.8). Catalysed by alpha-N-acetylneuraminate alpha-2,8-sialyltransferase (sialyltransferase 8A): ST8SIA1 (110581009).
3. GD3 <=> GT3. CMP-N-acetylneuraminate + GD3 <=> CMP + GT3 (R05947, EC 2.4.3.8). Catalysed by alpha-N-acetyl-neuraminate alpha-2,8-sialyltransferase (sialyltransferase 8E): ST8SIA5 (110577089); alpha-N-acetylneuraminate alpha-2,8-sialyltransferase (sialyltransferase 8A): ST8SIA1.

## Phosphatidylcholine (PC) biosynthesis, choline => PC (module M00090, complete in this genome)
1. Choline <=> Choline phosphate. ATP + Choline <=> ADP + Choline phosphate (R01021, EC 2.7.1.32). Catalysed by choline/ethanolamine kinase: CHKA (110576207), CHKB (110578312).
2. Choline phosphate <=> CDP-choline. CTP + Choline phosphate <=> Diphosphate + CDP-choline (R01890, EC 2.7.7.15). Catalysed by choline-phosphate cytidylyltransferase: PCYT1A (110582319), PCYT1B (110594188).
3. CDP-choline <=> Phosphatidylcholine. CDP-choline + 1,2-Diacyl-sn-glycerol <=> CMP + Phosphatidylcholine (R01321, EC 2.7.8.2). Catalysed by diacylglycerol cholinephosphotransferase: CHPT1 (110578046); choline/ethanolamine phosphotransferase: CEPT1 (110580463).

## Phosphatidylcholine (PC) biosynthesis, PE => PC (module M00091, complete in this genome)
1. Phosphatidylethanolamine <=> Phosphatidyl-N-methylethanolamine. S-Adenosyl-L-methionine + Phosphatidylethanolamine <=> S-Adenosyl-L-homocysteine + Phosphatidyl-N-methylethanolamine (R02056, EC 2.1.1.17). Catalysed by phosphatidylethanolamine/phosphatidyl-N-methylethanolamine N-methyltransferase: PEMT (110584534).
2. Phosphatidyl-N-methylethanolamine <=> Phosphatidyl-N-dimethylethanolamine. S-Adenosyl-L-methionine + Phosphatidyl-N-methylethanolamine <=> S-Adenosyl-L-homocysteine + Phosphatidyl-N-dimethylethanolamine (R03424, EC 2.1.1.71). Catalysed by phosphatidylethanolamine/phosphatidyl-N-methylethanolamine N-methyltransferase: PEMT.
3. Phosphatidyl-N-dimethylethanolamine <=> Phosphatidylcholine. S-Adenosyl-L-methionine + Phosphatidyl-N-dimethylethanolamine <=> S-Adenosyl-L-homocysteine + Phosphatidylcholine (R01320, EC 2.1.1.71). Catalysed by phosphatidylethanolamine/phosphatidyl-N-methylethanolamine N-methyltransferase: PEMT.

## Phosphatidylethanolamine (PE) biosynthesis, ethanolamine => PE (module M00092, complete in this genome)
1. Ethanolamine <=> Ethanolamine phosphate. ATP + Ethanolamine <=> ADP + Ethanolamine phosphate (R01468, EC 2.7.1.82). Catalysed by ethanolamine kinase: ETNK2 (110577314), ETNK1 (110580836); choline/ethanolamine kinase: CHKA, CHKB.
2. Ethanolamine phosphate <=> CDP-ethanolamine. CTP + Ethanolamine phosphate <=> Diphosphate + CDP-ethanolamine (R02038, EC 2.7.7.14). Catalysed by ethanolamine-phosphate cytidylyltransferase: PCYT2 (110572468).
3. CDP-ethanolamine <=> Phosphatidylethanolamine. CDP-ethanolamine + 1,2-Diacyl-sn-glycerol <=> CMP + Phosphatidylethanolamine (R02057, EC 2.7.8.1). Catalysed by ethanolaminephosphotransferase: SELENOI (110587199); choline/ethanolamine phosphotransferase: CEPT1.

## Glycogen biosynthesis, glucose-1P => glycogen/starch (module M00854, complete in this genome)
1. D-Glucose 1-phosphate <=> UDP-glucose. Reaction R00289 (UGP2), as in step 1 of module M00129.
2. UDP-glucose <=> Amylose. UDP-glucose + Amylose <=> UDP + Amylose (R00292, EC 2.4.1.11). Catalysed by glycogen synthase: GYS1 (110572856), GYS2 (110580940); glycogenin: GYG1 (110576785), GYG2 (110588983).
3. From the substrate of step 1: D-Glucose 1-phosphate <=> ADP-glucose. Reaction R00948. No gene is listed for this step.
4. ADP-glucose <=> Amylose. Reaction R02421. No gene is listed for this step.
5. Amylose <=> Starch (R02110, EC 2.4.1.18). Catalysed by 1,4-alpha-glucan branching enzyme: GBE1 (110579742).

## Lipoic acid biosynthesis, animals and bacteria, octanoyl-ACP => dihydrolipoyl-H => dihydrolipoyl-E2 (module M00883, complete in this genome)
1. Octanoyl-[acp] <=> [Glycine cleavage system H]-N6-octanoyl-L-lysine. Octanoyl-[acp] + Glycine cleavage system H <=> [Glycine cleavage system H]-N6-octanoyl-L-lysine + Acyl-carrier protein (R12428, EC 2.3.1.181). Catalysed by lipoyl(octanoyl) transferase 2: LIPT2 (110593450).
2. [Glycine cleavage system H]-N6-octanoyl-L-lysine <=> Dihydrolipoylprotein. [Glycine cleavage system H]-N6-octanoyl-L-lysine + [Fe-S] cluster scaffold protein carrying a [4Fe-4S]2+ cluster + 2 S-Adenosyl-L-methionine + 2 Reduced [2Fe-2S] ferredoxin + 8 H+ <=> Dihydrolipoylprotein + [Fe-S] cluster scaffold protein + 2 Hydrogen sulfide + 4 Fe2+ + 2 L-Methionine + 2 5'-Deoxyadenosine + 2 Oxidized [2Fe-2S] ferredoxin (R12424, EC 2.8.1.8). Catalysed by lipoyl synthase: LIAS (110590779).
3. Dihydrolipoylprotein <=> Enzyme N6-(dihydrolipoyl)lysine. Dihydrolipoylprotein + Lipoyl-carrier protein E2 <=> Glycine cleavage system H + Enzyme N6-(dihydrolipoyl)lysine (R12432, EC 2.3.1.204). Catalysed by lipoyltransferase 1: LIPT1 (110590452).

## Betaine metabolism, animals, betaine => glycine (module M00974, complete in this genome)
1. Betaine <=> N,N-Dimethylglycine. Betaine + L-Homocysteine <=> N,N-Dimethylglycine + L-Methionine (R02821, EC 2.1.1.5). Catalysed by betaine-homocysteine S-methyltransferase: BHMT (110589329).
2. N,N-Dimethylglycine <=> Sarcosine. N,N-Dimethylglycine + Tetrahydrofolate + Electron-transferring flavoprotein <=> Sarcosine + 5,10-Methylenetetrahydrofolate + Reduced electron-transferring flavoprotein (R01565, EC 1.5.8.4). Catalysed by dimethylglycine dehydrogenase: DMGDH (110587431).
3. Sarcosine <=> Glycine. Sarcosine + Tetrahydrofolate + Electron-transferring flavoprotein <=> Glycine + 5,10-Methylenetetrahydrofolate + Reduced electron-transferring flavoprotein (R00611, EC 1.5.8.3). Catalysed by sarcosine dehydrogenase: SARDH (110581413).

## GDP-Man biosynthesis, Man => GDP-Man (module M01015, complete in this genome)
1. D-Mannose <=> D-Mannose 6-phosphate. ATP + D-Mannose <=> ADP + D-Mannose 6-phosphate (R01326, EC 2.7.1.1). Catalysed by hexokinase: HK3, HK2, HKDC1, HK1.
2. D-Mannose 6-phosphate <=> D-Mannose 1-phosphate (R01818, EC 5.4.2.8). Catalysed by phosphomannomutase: PMM1 (110577954), PMM2 (110587898).
3. D-Mannose 1-phosphate <=> GDP-mannose. GTP + D-Mannose 1-phosphate <=> Diphosphate + GDP-mannose (R00885, EC 2.7.7.13). Catalysed by mannose-1-phosphate guanylyltransferase: GMPPB (110577544), GMPPA (110591810).

## GABA biosynthesis, eukaryotes, putrescine => GABA (module M00135, complete in this genome)
1. Putrescine <=> N-Acetylputrescine. Reaction R01156. No gene is listed for this step.
2. N-Acetylputrescine <=> N4-Acetylaminobutanal. N-Acetylputrescine + H2O + Oxygen <=> N4-Acetylaminobutanal + Ammonia + Hydrogen peroxide (R04025, EC 1.4.3.4). Catalysed by monoamine oxidase: MAOB (110573035), MAOA (110573394).
3. N4-Acetylaminobutanal <=> 4-Acetamidobutanoate. N4-Acetylaminobutanal + NAD+ + H2O <=> 4-Acetamidobutanoate + NADH + H+ (R05050, EC 1.2.1.3). Catalysed by aldehyde dehydrogenase (NAD+): ALDH16A1 (110572872), ALDH1B1 (110581649), ALDH3A2 (110584464), ALDH2 (110588246); aldehyde dehydrogenase family 9 member A1: ALDH9A1 (110588170); aldehyde dehydrogenase family 7 member A1: ALDH7A1.
4. 4-Acetamidobutanoate <=> 4-Aminobutanoate. Reaction R01987. No gene is listed for this step.

## Lactosylceramide biosynthesis (module M00066, complete in this genome)
1. N-Acylsphingosine <=> Glucosylceramide. UDP-glucose + N-Acylsphingosine <=> UDP + Glucosylceramide (R01497, EC 2.4.1.80). Catalysed by ceramide glucosyltransferase: UGCG (110581435).
2. Glucosylceramide <=> Lactosylceramide. Glucosylceramide + UDP-alpha-D-galactose <=> Lactosylceramide + UDP (R03354, EC 2.4.1.274). Catalysed by beta-1,4-galactosyltransferase 6: B4GALT6 (110577055); beta-1,4-galactosyltransferase 5: B4GALT5 (110576721).

## Glutathione biosynthesis, glutamate => glutathione (module M00118, complete in this genome)
1. L-Glutamate <=> gamma-L-Glutamyl-L-cysteine. ATP + L-Glutamate + L-Cysteine <=> ADP + Orthophosphate + gamma-L-Glutamyl-L-cysteine (R00894, EC 6.3.2.2). Catalysed by glutamate---cysteine ligase catalytic subunit: GCLC (110582074); glutamate---cysteine ligase regulatory subunit: GCLM (110580452).
2. gamma-L-Glutamyl-L-cysteine <=> Glutathione. ATP + gamma-L-Glutamyl-L-cysteine + Glycine <=> ADP + Orthophosphate + Glutathione (R00497, EC 6.3.2.3). Catalysed by glutathione synthase: GSS (110579704).
